filtered-Reactions.tbl (DriesClose/Validation-PaRMMoSaHN): UTP and CTP dephosphorylation I
Organism: an organism or community that the file does not name
38 reactions and 19 genes.

1. ATP phosphohydrolase (protein-secreting), EC 7.1.2.2, 3.6.3.14
   H2O + ATP -> Phosphate + H+ + ADP  (cytosol)
   Genes: (EABAIN_09625 and EABAIN_09635) or EABAIN_01505 or EABAIN_01510 or EABAIN_01770 or EABAIN_01775 or EABAIN_03870 or EABAIN_03895 or EABAIN_05365 or EABAIN_05520 or EABAIN_06840 or EABAIN_06845 or EABAIN_09280 or EABAIN_09285 or EABAIN_09605 or EABAIN_09790

2. UDP phosphohydrolase, EC 3.6.1.6
   H2O + UDP -> Phosphate + 2 H+ + UMP  (cytosol)
   Genes: EABAIN_05520

3. Uridine 5'-monophosphate phosphohydrolase, EC 3.1.3.5
   H2O + UMP -> Phosphate + Uridine  (cytosol)
   Genes: EABAIN_06090 or EABAIN_07830

4. UTP phosphohydrolase, EC 3.6.1.15
   H2O + UTP -> Phosphate + H+ + UDP  (cytosol)
   Genes: EABAIN_05520

5. Adenosine 5'-monophosphate phosphohydrolase, EC 3.1.3.5
   H2O + AMP -> Phosphate + Adenosine  (cytosol)
   Genes: EABAIN_06090 or EABAIN_07830

6. GDP phosphohydrolase, EC 3.6.1.6
   H2O + GDP -> Phosphate + 2 H+ + GMP  (cytosol)
   Genes: EABAIN_05520

7. Guanosine 5'-monophosphate phosphohydrolase, EC 3.1.3.5
   H2O + GMP -> Phosphate + Guanosine  (cytosol)
   Genes: EABAIN_06090 or EABAIN_07830

8. GTP phosphohydrolase (vesicle-releasing), EC 3.6.1.15
   H2O + GTP -> Phosphate + H+ + GDP  (cytosol)
   Genes: EABAIN_05520

9. Cytidine-5'-monophosphate phosphohydrolase, EC 3.1.3.5
   H2O + CMP -> Phosphate + Cytidine  (cytosol)
   Genes: EABAIN_06090 or EABAIN_07830

10. UTP:ammonia ligase(ADP-forming), EC 6.3.4.2
   ATP + NH3 + UTP -> Phosphate + 2 H+ + ADP + CTP  (cytosol)
   Genes: EABAIN_02420

11. CTP phosphohydrolase, EC 3.6.1.15
   H2O + CTP -> Phosphate + H+ + CDP  (cytosol)
   Genes: EABAIN_05520

12. CDP phosphohydrolase, EC 3.6.1.6
   H2O + CDP -> Phosphate + 2 H+ + CMP  (cytosol)
   Genes: EABAIN_05520

13. UTP:L-glutamine amido-ligase (ADP-forming), EC 6.3.4.2
   H2O + ATP + L-Glutamine + UTP -> Phosphate + 2 H+ + ADP + L-Glutamate + CTP  (cytosol)
   Genes: EABAIN_02420

14. Thiamin diphosphate phosphohydrolase, EC 3.6.1.15
   H2O + TPP -> Phosphate + 2 H+ + Thiamine phosphate  (cytosol)
   Genes: EABAIN_05520

15. ITP phosphohydrolase, EC 3.6.1.15
   H2O + ITP -> Phosphate + H+ + IDP  (cytosol)
   Genes: EABAIN_05520

16. IDP phosphohydrolase, EC 3.6.1.6
   H2O + IDP -> Phosphate + 2 H+ + IMP  (cytosol)
   Genes: EABAIN_05520

17. Inosine 5'-monophosphate phosphohydrolase, EC 3.1.3.5
   H2O + IMP -> Phosphate + Inosine  (cytosol)
   Genes: EABAIN_06090 or EABAIN_07830

18. 2'-Deoxyadenosine 5'-monophosphate phosphohydrolase, EC 3.1.3.5
   H2O + dAMP -> Phosphate + Deoxyadenosine  (cytosol)
   Genes: EABAIN_06090 or EABAIN_07830

19. 2'-Deoxyuridine 5'-monophosphate phosphohydrolase, EC 3.1.3.5
   H2O + dUMP -> Phosphate + Deoxyuridine  (cytosol)
   Genes: EABAIN_06090 or EABAIN_07830

20. NTP phosphohydrolase, EC 3.6.1.15
   H2O + NTP -> Phosphate + H+ + NDP  (cytosol)
   Genes: EABAIN_05520

21. Nicotinamide ribonucleotide phosphohydrolase, EC 3.1.3.5
   H2O + Nicotinamide ribonucleotide -> Phosphate + N-Ribosylnicotinamide  (cytosol)
   Genes: EABAIN_06090 or EABAIN_07830

22. dUTP nucleotidohydrolase, EC 3.6.1.15
   H2O + dUTP -> Phosphate + H+ + dUDP  (cytosol)
   Genes: EABAIN_05520

23. Xanthosine 5'-phosphate phosphohydrolase, EC 3.1.3.5
   H2O + XMP -> Phosphate + Xanthosine  (cytosol)
   Genes: EABAIN_06090 or EABAIN_07830

24. Nicotinate D-ribonucleotide phosphohydrolase, EC 3.1.3.5
   H2O + Nicotinate ribonucleotide -> Phosphate + Nicotinate D-ribonucleoside  (cytosol)
   Genes: EABAIN_06090 or EABAIN_07830

25. 5'-ribonucleotide phosphohydrolase, EC 3.1.3.5
   H2O + 5'-Ribonucleotide -> Phosphate + H+ + Ribonucleoside  (cytosol)
   Genes: EABAIN_06090 or EABAIN_07830

26. 5'-nucleotidase (dIMP), EC 3.1.3.5
   H2O + dIMP -> Phosphate + Deoxyinosine  (cytosol)
   Genes: EABAIN_06090 or EABAIN_07830

27. nucleoside-triphosphatase (dITP), EC 3.6.1.15
   H2O + dITP -> Phosphate + H+ + dIDP  (cytosol)
   Genes: EABAIN_05520

28. nucleoside-triphosphatase (XTP), EC 3.6.1.15
   H2O + XTP -> Phosphate + H+ + XDP  (cytosol)
   Genes: EABAIN_05520

29. nucleoside triphosphate phosphohydrolase, EC 3.6.1.15
   H2O + dGTP -> Phosphate + H+ + dGDP  (cytosol)
   Genes: EABAIN_05520

30. NDPase, EC 3.6.1.6
   H2O + dGDP -> Phosphate + 2 H+ + dGMP  (cytosol)
   Genes: EABAIN_05520

31. 2'-Deoxyguanosine 5'-monophosphate phosphohydrolase, EC 3.1.3.5
   H2O + dGMP -> Phosphate + Deoxyguanosine  (cytosol)
   Genes: EABAIN_06090 or EABAIN_07830

32. nucleoside triphosphate phosphohydrolase, EC 3.6.1.15
   H2O + dATP -> Phosphate + H+ + dADP  (cytosol)
   Genes: EABAIN_05520

33. nucleoside triphosphate phosphohydrolase, EC 3.6.1.15
   H2O + dCTP -> Phosphate + H+ + dCDP  (cytosol)
   Genes: EABAIN_05520

34. dCDP nucleotidohydrolase, EC 3.6.1.6
   H2O + dCDP -> Phosphate + 2 H+ + dCMP  (cytosol)
   Genes: EABAIN_05520

35. 2'-Deoxycytidine 5'-monophosphate phosphohydrolase, EC 3.1.3.5
   H2O + dCMP -> Phosphate + Deoxycytidine  (cytosol)
   Genes: EABAIN_06090 or EABAIN_07830

36. NUCLEOSIDE-TRIPHOSPHATASE-RXN, EC 3.6.1.15
   H2O + TTP -> Phosphate + H+ + dTDP  (cytosol)
   Genes: EABAIN_05520

37. dTDP phosphohydrolase, EC 3.6.1.6
   H2O + dTDP -> Phosphate + 2 H+ + dTMP  (cytosol)
   Genes: EABAIN_05520

38. Thymidylate 5'-phosphohydrolase, EC 3.1.3.5
   H2O + dTMP -> Phosphate + Thymidine  (cytosol)
   Genes: EABAIN_06090 or EABAIN_07830

Genes: EABAIN_09625, EABAIN_09635, EABAIN_01505, EABAIN_01510, EABAIN_01770, EABAIN_01775, EABAIN_03870, EABAIN_03895, EABAIN_05365, EABAIN_05520, EABAIN_06840, EABAIN_06845, EABAIN_09280, EABAIN_09285, EABAIN_09605, EABAIN_09790, EABAIN_06090, EABAIN_07830, EABAIN_02420